Path2Models BMID000000142755: Phenylalanine, tyrosine and tryptophan biosynthesis
Organism: Mannheimia haemolytica USDA-ARS-USMARC-183
29 reactions and 18 genes.
The model assigns no subsystems; reactions are grouped by the KEGG pathway of their KEGG reaction, so a group may be only a fragment of its pathway. Arrows are two-way because the pipeline did not curate directions.

reaction | equation | compartment | EC | gene rule | PMID
L-serine hydro-lyase [adding 1-C-(indol-3-yl)glycerol 3-phosphate; L-tryptophan and glyceraldehyde-3-phosphate-forming] | H2O + D-glyceraldehyde 3-phosphate + L-tryptophan zwitterion <-> L-serine + (1S,2R)-1-C-(indol-3-yl)glycerol 3-phosphate(2-) | intracellular | 4.2.1.20 | D650_13630 or D650_13640 | -
(1S,2R)-1-C-(indol-3-yl)glycerol 3-phosphate D-glyceraldehyde-3-phosphate-lyase | indole + D-glyceraldehyde 3-phosphate <-> (1S,2R)-1-C-(indol-3-yl)glycerol 3-phosphate(2-) | intracellular | 4.1.2.8, 4.2.1.20 | D650_13630 | -
1-(2-Carboxyphenylamino)-1-deoxy-D-ribulose-5-phosphate carboxy-lyase(cyclizing) | H(+) + 1-(2-carboxylatophenylamino)-1-deoxy-D-ribulose 5-phosphate(3-) <-> CO(2) + H2O + (1S,2R)-1-C-(indol-3-yl)glycerol 3-phosphate(2-) | intracellular | 4.1.1.48 | D650_17570 | -
prephenate hydro-lyase (decarboxylating; phenylpyruvate-forming) | H(+) + prephenate <-> CO(2) + H2O + keto-phenylpyruvate | intracellular | 1.3.1.12, 4.2.1.51, 4.2.1.91 | D650_21640 | -
L-arogenate hydro-lyase (decarboxylating; L-phenylalanine-forming) | H(+) + L-arogenate(1-) <-> CO(2) + H2O + L-phenylalanine | intracellular | 4.2.1.51, 4.2.1.91 | D650_21640 | -
Prephenate:NAD+ oxidoreductase(decarboxylating) | prephenate + NAD(+) <-> NADH(2-) + CO(2) + 3-(4-hydroxyphenyl)pyruvate | intracellular | 1.3.1.12, 1.3.1.43, 1.3.1.52 | D650_7280 | -
L-tyrosine:2-oxoglutarate aminotransferase | 2-oxoglutarate + L-tyrosine zwitterion <-> 3-(4-hydroxyphenyl)pyruvate + L-glutamate | intracellular | 2.6.1.1, 2.6.1.5, 2.6.1.57, 2.6.1.9 | D650_15890 or D650_4600 | -
Prephenate:NADP+ oxidoreductase(decarboxylating) | CO(2) + 3-(4-hydroxyphenyl)pyruvate + NADPH <-> NADP(+) + prephenate | intracellular | 1.3.1.13, 1.3.1.43 | D650_7280 | -
Shikimate:NADP+ 3-oxidoreductase | H(+) + NADPH + 3-Dehydroshikimate <-> NADP(+) + shikimate | intracellular | 1.1.1.25, 1.1.1.282 | D650_6020 | -
ATP:shikimate 3-phosphotransferase | H(+) + 3-phosphoshikimate + ADP <-> ATP + shikimate | intracellular | 2.7.1.71 | D650_7570 | -
Shikimate:pyrroloquinoline-quinone 3-oxidoreductase | 3-Dehydroshikimate + pyrroloquinoline quinol(3-) <-> pyrroloquinoline quinone + shikimate | intracellular | 1.1.5.8, 1.1.99.25 | D650_6020 | -
shikimate:NAD+ 3-oxidoreductase | H(+) + NADH(2-) + 3-Dehydroshikimate <-> shikimate + NAD(+) | intracellular | 1.1.1.-, 1.1.1.25, 1.1.1.282 | D650_6020 | -
L-phenylalanine:NAD+ oxidoreductase (deaminating) | H2O + NAD(+) + L-phenylalanine <-> H(+) + NADH(2-) + NH4(+) + keto-phenylpyruvate | intracellular | 1.4.1.20, 1.4.1.9 | D650_15890 or D650_4600 | -
chorismate pyruvate-lyase (amino-accepting; anthranilate-forming) | H(+) + anthranilate + H2O + pyruvate <-> NH4(+) + chorismate(2-) | intracellular | 4.1.3.27 | D650_21270 or D650_21280 | -
5-O-(1-Carboxyvinyl)-3-phosphoshikimate phosphate-lyase (chorismate-forming) | chorismate(2-) + phosphate <-> 5-O-(1-carboxylatovinyl)-3-phosphonatoshikimate | intracellular | 4.2.3.5 | D650_17140 | -
Phosphoenolpyruvate:3-phosphoshikimate 5-O-(1-carboxyvinyl)-transferase | 3-phosphoshikimate + phosphoenolpyruvate <-> 5-O-(1-carboxylatovinyl)-3-phosphonatoshikimate + phosphate | intracellular | 2.5.1.19 | D650_15880 | -
Chorismate pyruvate-lyase (amino-accepting) | H(+) + anthranilate + pyruvate + L-glutamate <-> chorismate(2-) + L-glutamine zwitterion | intracellular | 4.1.3.27 | D650_21270 or D650_21280 | -
Chorismate pyruvatemutase | chorismate(2-) <-> prephenate | intracellular | 5.4.99.5 | D650_21640 or D650_7280 | -
L-Phenylalanine:oxygen oxidoreductase (deaminating) | H2O + dioxygen + L-phenylalanine <-> NH4(+) + keto-phenylpyruvate + hydrogen peroxide | intracellular | 1.4.3.2 | D650_15890 or D650_4600 | -
L-Tyrosine:oxygen oxidoreductase (deaminating) | H(+) + H2O + dioxygen + L-tyrosine zwitterion <-> H(+) + NH4(+) + 3-(4-hydroxyphenyl)pyruvate + hydrogen peroxide | intracellular | 1.4.3.2 | D650_15890 or D650_4600 | -
L-tyrosine:pyruvate aminotransferase | pyruvate + L-tyrosine zwitterion <-> 3-(4-hydroxyphenyl)pyruvate + L-alanine zwitterion | intracellular | 2.6.1.58 | D650_15890 or D650_4600 | -
L-phenylalanine:pyruvate aminotransferase | pyruvate + L-phenylalanine <-> keto-phenylpyruvate + L-alanine zwitterion | intracellular | 2.6.1.58 | D650_15890 or D650_4600 | -
L-Phenylalanine:2-oxoglutarate aminotransferase | 2-oxoglutarate + L-phenylalanine <-> keto-phenylpyruvate + L-glutamate | intracellular | 2.6.1.1, 2.6.1.24, 2.6.1.42, 2.6.1.5, 2.6.1.57, 2.6.1.58, 2.6.1.60, 2.6.1.7, 2.6.1.9 | D650_15890 or D650_4600 | -
L-serine hydro-lyase (adding indole; L-tryptophan-forming) | H2O + L-tryptophan zwitterion <-> indole + L-serine | intracellular | 4.2.1.122, 4.2.1.20 | D650_13640 or D650_13630 | -
Phosphoenolpyruvate:D-erythrose-4-phosphate C-(1-carboxyvinyl)transferase (phosphate hydrolysing, 2-carboxy-2-oxoethyl-forming) | H2O + D-erythrose 4-phosphate(2-) + phosphoenolpyruvate <-> 7-phospho-2-dehydro-3-deoxy-D-arabino-heptonate + phosphate | intracellular | 2.5.1.54, 4.1.2.15 | D650_10940 or D650_7270 | -
2-Dehydro-3-deoxy-D-arabino-heptonate 7-phosphate phosphate-lyase (cyclyzing) | (-)-3-dehydroquinate + phosphate <-> 7-phospho-2-dehydro-3-deoxy-D-arabino-heptonate | intracellular | 4.2.3.4, 4.6.1.3 | D650_7580 | -
N-(5-Phospho-D-ribosyl)anthranilate:pyrophosphate phosphoribosyl-transferase | anthranilate + 5-phosphoribosyl diphosphate <-> diphosphate(3-) + N-(5-phosphonato-beta-D-ribosyl)anthranilate | intracellular | 2.4.2.18 | D650_21300 | -
N-(5-Phospho-beta-D-ribosyl)anthranilate ketol-isomerase | N-(5-phosphonato-beta-D-ribosyl)anthranilate <-> 1-(2-carboxylatophenylamino)-1-deoxy-D-ribulose 5-phosphate(3-) | intracellular | 5.3.1.24 | D650_17570 | -
3-Dehydroquinate hydro-lyase | H2O + 3-Dehydroshikimate <-> (-)-3-dehydroquinate | intracellular | 4.2.1.10 | D650_25490 | -